One subsystem of ER (cumbof/muODE), a genome-scale metabolic model of an organism or community that the file does not name: 5 reactions and 2 genes.

1. alpha-D-Glucose 1-phosphate 1,6-phosphomutase, EC 5.4.2.2
   Glucose-1-phosphate ⇌ D-glucose-6-phosphate  (cytosol)
   Genes: CP001107_1_2314
   KEGG R08639; MetaNetX MNXR102548

2. D-Ribose 1,5-phosphomutase, EC 5.4.2.7
   Ribose 1-phosphate ⇌ ribose-5-phosphate  (cytosol)
   Genes: CP001107_1_2314 or CP001107_1_261
   MetaNetX MNXR106810

3. alpha-D-Hexose 1-phosphate 1,6-phosphomutase, EC 5.4.2.2
   alpha-D-Hexose 1-phosphate ⇌ alpha-D-Hexose 6-phosphate  (cytosol)
   Genes: CP001107_1_2314
   KEGG R03319; MetaNetX MNXR108091

4. alpha-D-glucose 1,6-phosphomutase, EC 5.4.2.2
   Glucose-1-phosphate ⇌ beta-D-Glucose 6-phosphate  (cytosol)
   Genes: CP001107_1_2314

5. D-Ribose 1,5-phosphomutase, EC 5.4.2.7
   Ribose 1-phosphate ⇌ alpha-D-Ribose 5-phosphate  (cytosol)
   Genes: CP001107_1_2314 or CP001107_1_261

Subsystem: CDP-6-deoxy-D-gulose biosynthesis